Plant polysaccharide degradation in Escherichia coli O157 str NCCP15739
Subsystem of AGORA2 Escherichia coli O157 str NCCP15739, a genome-scale metabolic model of Escherichia coli O157 str NCCP15739, version 2.01. It holds 3 reactions and 1 gene.

- Water + Melibiose -> D-Galactose + D-glucose in the cytosol. a-galactosidase (melibiose) (EC 3.2.1.22), encoded by D809_RS0115950.
- Water + Stachyose <-> D-Galactose + Raffinose in the cytosol. a-galactosidase (stachyose) (EC 3.2.1.22), encoded by D809_RS0115950.
- Water + Raffinose -> D-Galactose + Sucrose in the cytosol. Raffinose galactohydrolase (EC 3.2.1.22), encoded by D809_RS0115950.